One subsystem of AGORA2 Escherichia coli P0298942 1, a genome-scale metabolic model of Escherichia coli P0298942 1, version 2.01: 11 reactions and 11 genes.

1. galactonate dehydratase, EC 4.2.1.6
   D-Galactonate -> 2-Dehydro-3-deoxy-D-galactonate + H2O  (cytosol)
   Genes: ECP02989421_RS21485

2. 2-dehydro-3-deoxygalactonokinase, EC 2.7.1.58
   2-Dehydro-3-deoxy-D-galactonate + ATP -> 2-Dehydro-3-deoxy-D-galactonate 6-phosphate + ADP + H+  (cytosol)
   Genes: ECP02989421_RS21495

3. 2-dehydro-3-deoxy-6-phosphogalactonate aldolase, EC 4.1.2.21
   2-Dehydro-3-deoxy-D-galactonate 6-phosphate <-> Glyceraldehyde 3-phosphate + Pyruvate  (cytosol)
   Genes: ECP02989421_RS21490

4. Tagatose-bisphosphate aldolase, EC 4.1.2.40
   D-Tagatose 1,6-biphosphate <-> Dihydroxyacetone phosphate + Glyceraldehyde 3-phosphate  (cytosol)
   Genes: ECP02989421_RS19070

5. Galactitol-1-phosphate dehydrogenase, EC 1.1.1.251
   Galactitol 1-phosphate + NAD+ <-> H+ + NADH + D-Tagatose 6-phosphate  (cytosol)
   Genes: ECP02989421_RS12760

6. b-galactosidase, EC 3.2.1.23
   H2O + Lactose -> D-Galactose + D-glucose  (cytosol)
   Genes: ECP02989421_RS02605

7. Galactokinase, EC 2.7.1.6
   ATP + D-Galactose -> ADP + D-galactopyranose 1-phosphate + H+  (cytosol)
   Genes: ECP02989421_RS07025

8. Galactose-1-Phosphate Uridylyltransferase, EC 2.7.7.10, 2.7.7.64
   D-galactopyranose 1-phosphate + H+ + UTP <-> Diphosphate + UDP-D-galactose(2-)  (cytosol)
   Genes: ECP02989421_RS07030

9. UDPglucose 4-Epimerase, EC 5.1.3.2
   UDPglucose <-> UDP-D-galactose(2-)  (cytosol)
   Genes: ECP02989421_RS07035

10. UDPglucose-Hexose-1-Phosphate Uridylyltransferase, EC 2.7.7.12
   D-galactopyranose 1-phosphate + UDPglucose <-> D-Glucose 1-phosphate + UDP-D-galactose(2-)  (cytosol)

11. UTP-Glucose-1-Phosphate Uridylyltransferase, EC 2.7.7.9
   D-Glucose 1-phosphate + H+ + UTP <-> Diphosphate + UDPglucose  (cytosol)
   Genes: ECP02989421_RS09415 or ECP02989421_RS12525

Subsystem: Galactose metabolism